# Cardiolipin Biosynthesis CL(i-13:0/21:0/24:0/24:0) (SMP0339266, PW345004)

Organism: Mus musculus
Category: Metabolite Pathway / Metabolic
Propagated by homology from PW254854

## Description
Cardiolipin (CL) is an important component of the inner mitochondrial membrane where it constitutes about 20% of the total lipid composition. It is essential for the optimal function of numerous enzymes that are involved in mitochondrial energy metabolism (Wikipedia). Cardiolipin biosynthesis occurs mainly in the mitochondria, but there also exists an alternative synthesis route for CDP-diacylglycerol that takes place in the endoplasmic reticulum. This second route may supplement this pathway. All membrane-localized enzymes are coloured dark green in the image. First, dihydroxyacetone phosphate (or glycerone phosphate) from glycolysis is used by the cytosolic enzyme glycerol-3-phosphate dehydrogenase [NAD(+)] to synthesize sn-glycerol 3-phosphate. Second, the mitochondrial outer membrane enzyme glycerol-3-phosphate acyltransferase esterifies an acyl-group to the sn-1 position of sn-glycerol 3-phosphate to form 1-acyl-sn-glycerol 3-phosphate (lysophosphatidic acid or LPA). Third, the enzyme 1-acyl-sn-glycerol-3-phosphate acyltransferase converts LPA into phosphatidic acid (PA or 1,2-diacyl-sn-glycerol 3-phosphate) by esterifying an acyl-group to the sn-2 position of the glycerol backbone. PA is then transferred to the inner mitochondrial membrane to continue cardiolipin synthesis. Fourth, magnesium-dependent phosphatidate cytidylyltransferase catalyzes the conversion of PA into CDP-diacylglycerol. Fifth, CDP-diacylglycerol--glycerol-3-phosphate 3-phosphatidyltransferase synthesizes phosphatidylglycerophosphate (PGP). Sixth, phosphatidylglycerophosphatase and protein-tyrosine phosphatase dephosphorylates PGP to form phosphatidylglycerol (PG). Last, cardiolipin synthase catalyzes the synthesis of cardiolipin by transferring a phosphatidyl group from a second CDP-diacylglycerol to PG. It requires a divalent metal cation cofactor.

## Reactions among these elements
1. Dihydroxyacetone phosphate + NADH => Glycerol 3-phosphate + NAD; enzyme: Glycerol-3-phosphate dehydrogenase [NAD(+)], cytoplasmic (Gpd1)
2. Isotridecanoyl-CoA + Glycerol 3-phosphate => Coenzyme A + LysoPA(i-13:0/0:0); enzyme: Glycerol-3-phosphate acyltransferase

## Proteins
Glycerol-3-phosphate dehydrogenase [NAD(+)], cytoplasmic (Gpd1, P13707); Glycerol-3-phosphate dehydrogenase [NAD(+)], cytoplasmic (Gpd1, Q5DTS5); 1-Acyl-sn-glycerol-3-phosphate acyltransferase epsilon (Agpat5, Q9D1E8); 1-acyl-sn-glycerol-3-phosphate acyltransferase epsilon (Agpat5, Q8CGN6); Phosphatidate cytidylyltransferase 2 (Cds2, Q99L43); Phosphatidate cytidylyltransferase 2 (Cds2, Q6NSU1); CDP-diacylglycerol--glycerol-3-phosphate 3-phosphatidyltransferase, mitochondrial (Pgs1, Q8BHF7); CDP-diacylglycerol--glycerol-3-phosphate 3-phosphatidyltransferase, mitochondrial (Pgs1, Q8R4R7); Phosphatidylglycerophosphatase and protein-tyrosine phosphatase 1 (Ptpmt1, Q66GT5); Phosphatidylglycerophosphatase and protein-tyrosine phosphatase 1 (Ptpmt1, Q9D622); Glycerol-3-phosphate acyltransferase; Cardiolipin synthase

## Genes in the diagram
Gpam, Crls1

## Metabolites
CDP-DG(24:0/24:0); Coenzyme A; Cytidine monophosphate; Cytidine triphosphate; Dihydroxyacetone phosphate; Glycerol 3-phosphate; Heneicosanoyl-CoA; Hydrogen Ion; Isotridecanoyl-CoA; LysoPA(i-13:0/0:0); NAD; NADH; PG(16:0/16:0); Phosphate; Pyrophosphate; Water

## References
PMID 3027100, PMID 3755721, PMID 3015943, PMID 1721057, PMID 16682971, PMID 16141072